Riboflavin metabolism in Lactiplantibacillus plantarum
Subsystem of Lactobacillus plantarum strain Nizo2802 (Tjmoutinho/Lactobacillus), a genome-scale metabolic model of Lactiplantibacillus plantarum. It holds 8 reactions and 6 genes.
The model file names no subsystems; reactions are grouped by the subsystem or pathway that their identifiers have in BiGG, VMH, KEGG or MetaCyc, so a group may be only a fragment of its pathway.

- D-Ribulose5-phosphate -> Formate + H+ + 3-4-dihydroxy-2-butanone4-phosphate in the cytosol. D-ribulose 5-phosphate formate-lyase (L-3,4-dihydroxybutan-2-one 4-phosphate-forming) (EC 4.1.99.12), encoded by 1590_._214_._peg_._3222 and 1590_._214_._peg_._3222.
- 4--1-D-Ribitylamino-5-aminouracil + 3-4-dihydroxy-2-butanone4-phosphate <-> 2 H2O + Phosphate + H+ + 6-7-Dimethyl-8--1-D-ribityllumazine in the cytosol. 5-amino-6-(D-ribitylamino)uracil butanedionetransferase (EC 2.5.1.78), encoded by 1590_._214_._peg_._3223.
- H+ + 2 6-7-Dimethyl-8--1-D-ribityllumazine -> Riboflavin + 4--1-D-Ribitylamino-5-aminouracil in the cytosol. 6,7-Dimethyl-8-(1-D-ribityl)lumazine:6,7-dimethyl-8-(1-D-ribityl)lumazine 2,3-butanediyltransferase (EC 2.5.1.9), encoded by 1590_._214_._peg_._3221.
- ATP + Riboflavin <-> ADP + FMN + H+ in the cytosol. ATP:riboflavin 5'-phosphotransferase (EC 2.7.1.26), encoded by (1590_._214_._peg_._1433 or 1590_._214_._peg_._6) and (1590_._214_._peg_._1433 or 1590_._214_._peg_._6).
- ATP + FMN -> PPi + FAD in the cytosol. ATP:FMN adenylyltransferase (EC 2.7.7.2), encoded by (1590_._214_._peg_._1433 or 1590_._214_._peg_._6) and (1590_._214_._peg_._1433 or 1590_._214_._peg_._6).
- 3 H2O + GTP -> PPi + Formate + 3 H+ + 2,5-Diamino-6-(5'-phosphoribosylamino)-4-pyrimidineone in the cytosol. GTP 7,8-8,9-dihydrolase (diphosphate-forming) (EC 3.5.4.25), encoded by 1590_._214_._peg_._3222.
- H2O + H+ + 2,5-Diamino-6-(5'-phosphoribosylamino)-4-pyrimidineone -> NH3 + 5-Amino-6--5-phosphoribosylaminouracil in the cytosol. 2,5-Diamino-6-hydroxy-4-(5-phosphoribosylamino)-pyrimidine 2-aminohydrolase (EC 3.5.4.26), encoded by 1590_._214_._peg_._3220 and 1590_._214_._peg_._3220.
- NADP + 5-Amino-6--5-phosphoribitylaminouracil <-> NADPH + H+ + 5-Amino-6--5-phosphoribosylaminouracil in the cytosol. 5-amino-6-(5-phosphoribitylamino)uracil:NADP+ 1'-oxidoreductase (EC 1.1.1.193), encoded by 1590_._214_._peg_._3220 or 1590_._214_._peg_._3220.

Genes: 1590_._214_._peg_._3222, 1590_._214_._peg_._1433, 1590_._214_._peg_._6, 1590_._214_._peg_._3223, 1590_._214_._peg_._3221, 1590_._214_._peg_._3220